One subsystem of ML_bin_9_pep (JianfengLiu1/Biohydrogen_GEMs_iMeta), a genome-scale metabolic model of an organism or community that the file does not name: 4 reactions.
The model file names no subsystems; reactions are grouped by the subsystem or pathway that their identifiers have in BiGG, VMH, KEGG or MetaCyc, so a group may be only a fragment of its pathway.

- (R)-3-Hydroxyoctanoyl-[acyl-carrier protein] + CoA ⇌ Acyl carrier protein + (R)-Hydroxyoctanoyl-CoA in the cytosol. 3 Hydroxyacyl ACPCoA Transacylase, no gene assigned. MetaNetX MNXR94875.
- (R)-Hydroxyoctanoyl-CoA ⇌ H2O + Trans-Oct-2-enoyl-CoA in the cytosol. 3 hydroxyacyl Coa dehydratase   3R  3 hydroxyoctanoyl CoA, no gene assigned.
- 3-Oxohexanoyl-CoA + H+ + NADPH ⇌ (R)-Hydroxyhexanoyl-CoA + NADP+ in the cytosol. 3R  3 Hydroxyacyl CoANADP oxidoreductase (EC 1.1.1.36), no gene assigned. MetaNetX MNXR104023.
- (R)-Hydroxyhexanoyl-CoA ⇌ H2O + Trans-Hex-2-enoyl-CoA in the cytosol. 3 hydroxyacyl Coa dehydratase   3R  3 hydroxyhexanoyl CoA, no gene assigned.

Subsystem: PHAs Metabolism